De Novo Triacylglycerol Biosynthesis TG(i-19:0/20:0/19:0) (SMP0039606, PW040510)

Organism: Homo sapiens
Category: Metabolic

Description:
A triglyceride (TG, triacylglycerol, TAG, or triacylglyceride) is an ester derived from glycerol and three fatty acids. Triglycerides are the main constituents of body fat in humans and other animals, as well as vegetable fat. They are also present in the blood to enable the bidirectional transference of adipose fat and blood glucose from the liver, and are a major component of human skin oils. (Wikipedia) De novo biosynthesis of triglycerides is also known as the phosphatidic acid pathway, and it is mainly associated with the liver and adipose tissue. All membrane-localized enzymes are coloured dark green in the image. First, dihydroxyacetone phosphate (or glycerone phosphate) from glycolysis is used by the cytosolic enzyme glycerol-3-phosphate dehydrogenase [NAD(+)] to synthesize sn-glycerol 3-phosphate. Second, the mitochondrial outer membrane enzyme glycerol-3-phosphate acyltransferase esterifies an acyl-group to the sn-1 position of sn-glycerol 3-phosphate to form 1-acyl-sn-glycerol 3-phosphate (lysophosphatidic acid or LPA). The next three steps are localized to the endoplasmic reticulum membrane. The enzyme 1-acyl-sn-glycerol-3-phosphate acyltransferase converts LPA into phosphatidic acid (1,2-diacyl-sn-glycerol 3-phosphate) by esterifying an acyl-group to the sn-2 position of the glycerol backbone. Next, magnesium-dependent phosphatidate phosphatase catalyzes the conversion of phosphatidic acid into diacylglycerol. Last, the enzyme diacylglycerol O-acyltransferase synthesizes triacylglycerol from diacylglycerol and a fatty acyl-CoA.

Reactions and transport:
1. NADH + Dihydroxyacetone phosphate + Hydrogen Ion => NAD + Glycerol 3-phosphate; catalyst: Glycerol-3-phosphate dehydrogenase [NAD(+)], cytoplasmic (GPD1)
2. Isononadecanoyl-CoA + Glycerol 3-phosphate => Coenzyme A + LPA(i-19:0/0:0); catalyst: Glycerol-3-phosphate acyltransferase 1, mitochondrial (GPAM)
3. Eicosanoyl-CoA + LPA(i-19:0/0:0) => Coenzyme A + PA(i-19:0/20:0); catalyst: 1-acyl-sn-glycerol-3-phosphate acyltransferase alpha (AGPAT1)
4. Water + PA(i-19:0/20:0) => DG(i-19:0/20:0/0:0) + Phosphate; catalyst: Phosphatidate phosphatase LPIN1 (LPIN1)
5. Nonadecanoyl-CoA + DG(i-19:0/20:0/0:0) => Coenzyme A + TG(i-19:0/20:0/19:0); catalyst: Diacylglycerol O-acyltransferase 1 (DGAT1)

Linked pathways:
Glycolysis via Dihydroxyacetone phosphate

Proteins:
Glycerol-3-phosphate acyltransferase 1, mitochondrial (GPAM, Q9HCL2); Glycerol-3-phosphate dehydrogenase [NAD(+)], cytoplasmic (GPD1, P21695); 1-acyl-sn-glycerol-3-phosphate acyltransferase alpha (AGPAT1, Q99943); Diacylglycerol O-acyltransferase 1 (DGAT1, O75907); Phosphatidate phosphatase LPIN1 (LPIN1, Q14693)

Metabolites:
Coenzyme A; DG(i-19:0/20:0/0:0); Dihydroxyacetone phosphate; Eicosanoyl-CoA; Glycerol 3-phosphate; Hydrogen Ion; Isononadecanoyl-CoA; LPA(i-19:0/0:0); NAD; NADH; Nonadecanoyl-CoA; PA(i-19:0/20:0); Phosphate; TG(i-19:0/20:0/19:0); Water

References:
PMID 18238778, PMID 21873652, PMID 16214399, PMID 8944226, PMID 24549054, PMID 7772607, PMID 14702039, PMID 17974005